Valine, leucine and isoleucine biosynthesis in an organism or community that the file does not name
Subsystem of bin62.mdl (vicru93/Community-scale-metabolic-modelling-in-AD), a genome-scale metabolic model of an organism or community that the file does not name. It holds 6 reactions and 4 genes.
The model file names no subsystems; reactions are grouped by the subsystem or pathway that their identifiers have in BiGG, VMH, KEGG or MetaCyc, so a group may be only a fragment of its pathway.

reaction | equation | compartment | EC | gene rule | PMID
(R)-2,3-Dihydroxy-3-methylbutanoate hydro-lyase | (2R)-2,3-dihydroxy-3-methylbutanoate => H2O + 3-Methyl-2-oxobutanoate | cytosol | 4.2.1.9 | bin62.fa_assembly.RAST.CDS.336 and bin62.fa_assembly.RAST.CDS.336_mRNA | -
acetyl-CoA:3-methyl-2-oxobutanoate C-acetyltransferase (thioester-hydrolysing, carboxymethyl-forming) | H2O + Acetyl-CoA + 3-Methyl-2-oxobutanoate => CoA + H+ + 2-Isopropylmalate | cytosol | 2.3.3.13, 4.1.3.12 | bin62.fa_assembly.RAST.CDS.333_mRNA and bin62.fa_assembly.RAST.CDS.333 | -
2-Oxo-4-methyl-3-carboxypentanoate decarboxylation | H+ + 2-isopropyl-3-oxosuccinate => CO2 + 4MOP | cytosol | - | - | -
(S)-2-Aceto-2-hydroxybutanoate:NADP+ oxidoreductase (isomerizing) | 2-Aceto-2-hydroxybutanoate => (R)-3-Hydroxy-3-methyl-2-oxopentanoate | cytosol | 1.1.1.86, 5.4.99.3 | - | -
(R)-2,3-Dihydroxy-3-methylpentanoate:NADP+ oxidoreductase (isomerizing) | NADPH + H+ + (R)-3-Hydroxy-3-methyl-2-oxopentanoate => NADP + 2,3-Dihydroxy-3-methylvalerate | cytosol | 1.1.1.86 | - | -
(R)-2,3-Dihydroxy-3-methylpentanoate hydro-lyase | 2,3-Dihydroxy-3-methylvalerate => H2O + 3MOP | cytosol | 4.2.1.9 | bin62.fa_assembly.RAST.CDS.336 and bin62.fa_assembly.RAST.CDS.336_mRNA | -